One subsystem of AGORA2 Oscillibacter nov ERR1022407, a genome-scale metabolic model of Oscillibacter nov ERR1022407, version 2.01: 8 reactions and 8 genes.
Reactions are grouped by the subsystem they have in other AGORA2 strains.

1. 3-deoxy-D-arabino-heptulosonate 7-phosphate synthetase, EC 4.1.2.15
   D-Erythrose 4-phosphate + H2O + Phosphoenolpyruvate => 2-Dehydro-3-deoxy-D-arabino-heptonate 7-phosphate + phosphate  (cytoplasm)
   Genes: unknown genes and ERR1022407.contigs.RAST.CDS.642

2. 3-dehydroquinate synthase, EC 4.2.3.4
   2-Dehydro-3-deoxy-D-arabino-heptonate 7-phosphate => 3-Dehydroquinate + phosphate  (cytoplasm)
   Genes: ERR1022407.contigs.RAST.CDS.640

3. 3-dehydroquinate dehydratase, irreversible, EC 4.2.1.10
   3-Dehydroquinate => 3-Dehydroshikimate + H2O  (cytoplasm)
   Genes: ERR1022407.contigs.RAST.CDS.635

4. shikimate dehydrogenase, EC 1.1.1.25
   3-Dehydroshikimate + H+ + NADPH <=> NADP+ + Shikimate  (cytoplasm)
   Genes: ERR1022407.contigs.RAST.CDS.636

5. Phenylalanine Transaminase, EC 2.6.1.1, 2.6.1.42, 2.6.1.5, 2.6.1.57, 2.6.1.58, 2.6.1.9
   2-Oxoglutarate + L-phenylalanine <=> L-glutamate + keto-phenylpyruvate  (cytoplasm)
   Genes: unknown gene and ERR1022407.contigs.RAST.CDS.3478

6. prephenate dehydratase, EC 4.2.1.51
   H+ + Prephenate => CO2 + H2O + keto-phenylpyruvate  (cytoplasm)
   Genes: ERR1022407.contigs.RAST.CDS.637

7. 3-phosphoshikimate 1-carboxyvinyltransferase, EC 2.5.1.19
   Phosphoenolpyruvate + Shikimate 5-phosphate <=> 5-O-(1-Carboxyvinyl)-3-phosphoshikimate + phosphate  (cytoplasm)
   Genes: ERR1022407.contigs.RAST.CDS.639

8. chorismate synthase, EC 4.2.3.5
   5-O-(1-Carboxyvinyl)-3-phosphoshikimate => chorismate + phosphate  (cytoplasm)
   Genes: ERR1022407.contigs.RAST.CDS.638

Genes: ERR1022407.contigs.RAST.CDS.638, ERR1022407.contigs.RAST.CDS.642, ERR1022407.contigs.RAST.CDS.640, ERR1022407.contigs.RAST.CDS.635, ERR1022407.contigs.RAST.CDS.3478, ERR1022407.contigs.RAST.CDS.637, ERR1022407.contigs.RAST.CDS.639, ERR1022407.contigs.RAST.CDS.636

Subsystem: Phenylalanine metabolism